One subsystem of Bifidobacterium_longum_NCC2705_SEED_model (dengxiao01/model_contorl), a genome-scale metabolic model of Bifidobacterium longum NCC2705: 12 reactions and 14 genes.
The model file names no subsystems; reactions are grouped by the subsystem or pathway that their identifiers have in BiGG, VMH, KEGG or MetaCyc, so a group may be only a fragment of its pathway.

1. mnxr100277c3, EC 2.7.2.11
   L-glutamyl 5-phosphate + ADP <-> ATP + L-glutamate  (cytoplasm)
   Genes: peg.1217

2. mnxr148082c3, EC 2.6.1.23
   2-oxoglutarate + (4S)-4-hydroxy-L-glutamate <-> L-glutamate + 4-hydroxy-2-oxoglutarate  (cytoplasm)
   Genes: peg.1080 or peg.1218

3. mnxr190531c3, EC 2.3.1.1, 2.3.1.183, 6.3.4.16
   acetyl-CoA + L-glutamate -> H(+) + CoA + N-acetyl-L-glutamate  (cytoplasm)
   Genes: peg.1002

4. mnxr95256c3, EC 2.7.2.8
   N-acetyl-L-glutamyl 5-phosphate + ADP <-> ATP + N-acetyl-L-glutamate  (cytoplasm)
   Genes: peg.1001

5. mnxr102302c3, EC 1.5.1.2
   (S)-1-pyrroline-5-carboxylate + 2 H(+) + NADPH <-> L-proline + NADP(+)  (cytoplasm)
   Genes: peg.870

6. mnxr138059c3, EC 4.3.2.1
   H(+) + fumarate + L-arginine <-> N-(L-Arginino)succinate  (cytoplasm)
   Genes: peg.996

7. mnxr138060c3, EC 6.3.4.5
   L-aspartate + ATP + L-citrulline <-> diphosphate + N-(L-Arginino)succinate + AMP  (cytoplasm)
   Genes: peg.997

8. mnxr191995c3, EC 3.2.2.16, 3.2.2.9
   S-methyl-5'-thioadenosine + H2O <-> adenine + 5-(methylsulfanyl)-D-ribose  (cytoplasm)
   Genes: peg.291

9. mnxr95530c3, EC 1.2.1.38
   N-acetyl-L-glutamyl 5-phosphate + H(+) + NADPH -> N-acetyl-L-glutamate 5-semialdehyde + NADP(+) + phosphate  (cytoplasm)
   Genes: peg.1003

10. mnxr96485c3, EC 6.3.4.16, 6.3.5.5
   L-glutamine + 2 ATP + hydrogencarbonate + H2O -> carbamoyl phosphate + 2 H(+) + 2 ADP + L-glutamate + phosphate  (cytoplasm)
   Genes: peg.66 and peg.67

11. mnxr102137c3, EC 2.1.3.3, 2.1.3.6
   carbamoyl phosphate + L-ornithine -> H(+) + L-citrulline + phosphate  (cytoplasm)
   Genes: peg.999

12. mnxr99896c3, EC 1.2.1.41
   L-glutamyl 5-phosphate + H(+) + NADPH -> L-glutamate 5-semialdehyde + NADP(+) + phosphate  (cytoplasm)
   Genes: peg.970

Genes: peg.1217, peg.999, peg.870, peg.996, peg.997, peg.1080, peg.1218, peg.1002, peg.291, peg.1001, peg.1003, peg.66, peg.67, peg.970

Subsystem: Arginine and proline metabolism